One subsystem of 821.0 (lanl/friendlyNets), a genome-scale metabolic model of Phocaeicola vulgatus: 4 reactions and 9 genes.
The model file names no subsystems; reactions are grouped by the subsystem or pathway that their identifiers have in BiGG, VMH, KEGG or MetaCyc, so a group may be only a fragment of its pathway.

- 2-Phenylacetamide + H2O + H+ <-> PACT + NH3 in the cytosol. 2-phenylacetamide amidohydrolase (EC 3.5.1.4), encoded by QQY37030.1 or QQY37912.1.
- Acetaldehyde + NAD + CoA <-> NADH + Acetyl-CoA + H+ in the cytosol. acetaldehyde:NAD+ oxidoreductase (CoA-acetylating) (EC 1.2.1.10), encoded by QQY38602.1.
- Pyruvate + Acetaldehyde <-> 4-Hydroxy-2-oxovalerate in the cytosol. 4-hydroxy-2-oxopentanoate pyruvate-lyase (acetaldehyde-forming) (EC 4.1.3.39), encoded by QQY40082.1 or QQY37548.1.
- 2-Oxoglutarate + L-Phenylalanine <-> L-Glutamate + Phenylpyruvate in the cytosol. L-Phenylalanine:2-oxoglutarate aminotransferase (EC 2.6.1.1, 2.6.1.5, 2.6.1.57), encoded by QQY38095.1 or QQY38722.1 or QQY39796.1 or QQY38095.1 or QQY37824.1.

Genes: QQY37030.1, QQY37912.1, QQY38602.1, QQY40082.1, QQY37548.1, QQY38095.1, QQY38722.1, QQY39796.1, QQY37824.1

Subsystem: Phenylalanine metabolism